ZS_bin_11_pep (JianfengLiu1/Biohydrogen_GEMs_iMeta): Glycolysis / Gluconeogenesis
Organism: an organism or community that the file does not name
23 reactions and 24 genes.
The model file names no subsystems; reactions are grouped by the subsystem or pathway that their identifiers have in BiGG, VMH, KEGG or MetaCyc, so a group may be only a fragment of its pathway.

reaction | equation | compartment | EC | gene rule | PMID
ENO: Enolase | D-Glycerate 2-phosphate <=> H2O + Phosphoenolpyruvate | cytosol | 4.2.1.11 | ZS_bin_11_GM001157 | -
G6PI3: Glucose 6 phosphate isomerase | Beta D glucose 6 phosphate <=> D-Fructose 6-phosphate | cytosol | 5.3.1.9 | ZS_bin_11_GM000072 | -
PFK: Phosphofructokinase | ATP + D-Fructose 6-phosphate => ADP + D-Fructose 1,6-bisphosphate + H+ | cytosol | 2.7.1.11 | ZS_bin_11_GM001340 | -
FBA: Fructose-bisphosphate aldolase | D-Fructose 1,6-bisphosphate <=> Dihydroxyacetone phosphate + Glyceraldehyde 3-phosphate | cytosol | 4.1.2.13 | ZS_bin_11_GM000506 | -
TPI: Triose-phosphate isomerase | Dihydroxyacetone phosphate <=> Glyceraldehyde 3-phosphate | cytosol | 5.3.1.1 | ZS_bin_11_GM001158 or ZS_bin_11_GM001159 | -
GAPD: Glyceraldehyde-3-phosphate dehydrogenase | Glyceraldehyde 3-phosphate + NAD+ + Phosphate <=> 3-Phospho-D-glyceroyl phosphate + H+ + NADH | cytosol | 1.2.1.12, 1.2.1.59 | ZS_bin_11_GM001160 | -
GAPDi_nadp: Glyceraldehyde-3-phosphate dehydrogenase (NAD(P)+) (phosphorylating) | 3-Phospho-D-glyceroyl phosphate + H+ + NADPH => Glyceraldehyde 3-phosphate + NADP+ + Phosphate | cytosol | 1.2.1.13, 1.2.1.59 | ZS_bin_11_GM001160 | -
PGK: Phosphoglycerate kinase | 3-Phospho-D-glycerate + ATP <=> 3-Phospho-D-glyceroyl phosphate + ADP | cytosol | 2.7.2.3 | ZS_bin_11_GM001159 | -
FBP: Fructose-bisphosphatase | D-Fructose 1,6-bisphosphate + H2O => D-Fructose 6-phosphate + Phosphate | cytosol | 3.1.3.11 | ZS_bin_11_GM000436 | -
PGI: Glucose-6-phosphate isomerase | D-Glucose 6-phosphate <=> D-Fructose 6-phosphate | cytosol | 5.3.1.9 | ZS_bin_11_GM000072 | -
PGI1c: Glucose-6-phosphateisomerase,glycosome | Alpha-D-glucose 6 phosphate <=> D-Fructose 6-phosphate | cytosol | - | ZS_bin_11_GM000072 | -
GCCc: Glycine-cleavage complex | Dihydrolipolprotein H2S2X + NAD+ => H+ + Lipoylprotein S2X + NADH | cytosol | 1.8.1.4 | ZS_bin_11_GM000482 or (ZS_bin_11_GM000370 and ZS_bin_11_GM000479 and ZS_bin_11_GM000480 and ZS_bin_11_GM000481) | -
GLGC: Glucose-1-phosphate adenylyltransferase | ATP + D-Glucose 1-phosphate + H+ => ADPglucose + Diphosphate | cytosol | 2.7.7.27 | ZS_bin_11_GM000286 or ZS_bin_11_GM000287 | -
GLUKA_1: Glucokinase/hexokinase (glc-A) | ATP + Alpha D-glucose => ADP + Alpha-D-glucose 6 phosphate + H+ | cytosol | - | ZS_bin_11_GM000633 | -
PGCM: Phosphoglucomutase | D-Glucose 1-phosphate <=> Alpha-D-glucose 6 phosphate | cytosol | 5.4.2.2, 5.4.2.5 | ZS_bin_11_GM000444 or ZS_bin_11_GM001134 | -
GalMr_2 | Alpha D-glucose <=> D-Glucose | cytosol | - | - | -
HEX1: Hexokinase (D-glucose:ATP) | ATP + D-Glucose => ADP + D-Glucose 6-phosphate + H+ | cytosol | 2.7.1.1, 2.7.1.2 | ZS_bin_11_GM000633 | -
PDH: Pyruvate dehydrogenase | CoA + NAD+ + Pyruvate => Acetyl-CoA + CO2 + NADH | cytosol | 1.2.1.51, 1.2.4.1, 1.8.1.4, 2.3.1.12 | ZS_bin_11_GM000482 | -
PGM: Phosphoglycerate mutase | D-Glycerate 2-phosphate <=> 3-Phospho-D-glycerate | cytosol | 5.4.2.1, 5.4.2.11, 5.4.2.12 | ZS_bin_11_GM000612 or ZS_bin_11_GM001330 | -
POR_syn: Pyruvate-ferredoxin oxidoreductase | CoA + 2 Oxidized ferredoxin + Pyruvate => Acetyl-CoA + CO2 + 2 Reduced ferredoxin + H+ | cytosol | 1.2.7.1, 1.2.7.11 | ZS_bin_11_GM000125 and ZS_bin_11_GM001317 | -
PPS: Phosphoenolpyruvate synthase | ATP + H2O + Pyruvate => AMP + 2 H+ + Phosphoenolpyruvate + Phosphate | cytosol | 2.7.9.2 | ZS_bin_11_GM001372 | -
GLBRAN2: 1,4-alpha-glucan branching enzyme (glycogen -> bglycogen) | Glycogen C6H10O5 => Branching glycogen | cytosol | 2.4.1.18 | ZS_bin_11_GM000285 | -
GLDBRAN2: Glycogen debranching enzyme (bglycogen -> glycogen) | Branching glycogen => Glycogen C6H10O5 | cytosol | 2.4.1.18 | - | -

Genes: ZS_bin_11_GM001157, ZS_bin_11_GM000506, ZS_bin_11_GM000436, ZS_bin_11_GM000072, ZS_bin_11_GM001160, ZS_bin_11_GM000482, ZS_bin_11_GM000370, ZS_bin_11_GM000479, ZS_bin_11_GM000480, ZS_bin_11_GM000481, ZS_bin_11_GM000285, ZS_bin_11_GM000286, ZS_bin_11_GM000287, ZS_bin_11_GM000633, ZS_bin_11_GM001340, ZS_bin_11_GM000444, ZS_bin_11_GM001134, ZS_bin_11_GM001159, ZS_bin_11_GM000612, ZS_bin_11_GM001330, ZS_bin_11_GM000125, ZS_bin_11_GM001317, ZS_bin_11_GM001372, ZS_bin_11_GM001158